One subsystem of AGORA2 Blautia wexlerae DSM 19850, a genome-scale metabolic model of Blautia wexlerae DSM 19850, version 2.01: 6 reactions and 14 genes.

1. glutamate racemase, EC 5.1.1.3
   D-Glutamate <=> L-glutamate  (cytosol)
   Genes: g.207068.CDS.3477 or (g.207068.CDS.1988 or g.207068.CDS.1827)

2. Glutamine Synthetase, EC 6.3.1.2
   ATP + L-glutamate + Ammonium => ADP + L-glutamine + proton + hydrogenphosphate  (cytosol)
   Genes: (g.207068.CDS.2689 or g.207068.CDS.2635) or g.207068.CDS.2394

3. glutaminase, EC 1.4.1.13, 1.4.7.1, 3.5.1.2, 3.5.1.38, 4.3.3.6, 6.3.4.2, 6.3.5.2, 6.3.5.4, 6.3.5.5
   L-glutamine + Water => L-glutamate + Ammonium  (cytosol)
   Genes: g.207068.CDS.2409

4. Glutamate Decarboxylase, EC 4.1.1.15
   L-glutamate + proton => 4-Aminobutanoate + Carbon dioxide  (cytosol)
   Genes: g.207068.CDS.4190 or g.207068.CDS.1160

5. glutamate dehydrogenase (NADP), EC 1.4.1.4
   L-glutamate + Water + Nicotinamide adenine dinucleotide phosphate <=> 2-Oxoglutarate + proton + Nicotinamide adenine dinucleotide phosphate - reduced + Ammonium  (cytosol)
   Genes: g.207068.CDS.958

6. L-Glutamate:NADP+ oxidoreductase (transaminating), EC 1.4.1.13
   2 L-glutamate + Nicotinamide adenine dinucleotide phosphate <=> 2-Oxoglutarate + L-glutamine + proton + Nicotinamide adenine dinucleotide phosphate - reduced  (cytosol)
   Genes: (g.207068.CDS.906 or g.207068.CDS.2514) and (g.207068.CDS.2094 or g.207068.CDS.1464)

Genes: g.207068.CDS.2689, g.207068.CDS.2635, g.207068.CDS.2394, g.207068.CDS.4190, g.207068.CDS.1160, g.207068.CDS.958, g.207068.CDS.2409, g.207068.CDS.906, g.207068.CDS.2514, g.207068.CDS.2094, g.207068.CDS.1464, g.207068.CDS.3477, g.207068.CDS.1988, g.207068.CDS.1827

Subsystem: Glutamate metabolism